One subsystem of SRR9220016.asm1 (Gibbons-Lab/2021_microbiome_course_data), a genome-scale metabolic model of an organism or community that the file does not name: 22 reactions and 23 genes.
The model file names no subsystems; reactions are grouped by the subsystem or pathway that their identifiers have in BiGG, VMH, KEGG or MetaCyc, so a group may be only a fragment of its pathway.

reaction | equation | compartment | EC | gene rule | PMID
GABA transport via ABC system  periplasm | 4-Aminobutanoate [periplasm] + ATP [cytosol] + H2O [cytosol] => 4-Aminobutanoate [cytosol] + ADP [cytosol] + H+ [cytosol] + Phosphate [cytosol] | several | - | k141_13_16 and k141_77_99 and k141_79_32 | -
L Alaninylglutamate  LalaLglu  transport via ABC system  periplasm | L-alanine-L-glutamate [periplasm] + ATP [cytosol] + H2O [cytosol] => L-alanine-L-glutamate [cytosol] + ADP [cytosol] + H+ [cytosol] + Phosphate [cytosol] | several | - | k141_72_148 and k141_72_149 and k141_72_150 and k141_72_151 and k141_72_152 | -
L Alaninylhistidine  Ala His  transport via ABC system  periplasm | L alaninylhistidine [periplasm] + ATP [cytosol] + H2O [cytosol] => ADP [cytosol] + L alaninylhistidine [cytosol] + H+ [cytosol] + Phosphate [cytosol] | several | - | k141_72_148 and k141_72_149 and k141_72_150 and k141_72_151 and k141_72_152 | -
L Alaninylleucine  Ala Leu  transport via ABC system  periplasm | L alaninylleucine [periplasm] + ATP [cytosol] + H2O [cytosol] => ADP [cytosol] + L alaninylleucine [cytosol] + H+ [cytosol] + Phosphate [cytosol] | several | - | k141_72_148 and k141_72_149 and k141_72_150 and k141_72_151 and k141_72_152 | -
L Alaninylthreonine  Ala thr  transport via ABC system  periplasm | L alaninylthreonine [periplasm] + ATP [cytosol] + H2O [cytosol] => ADP [cytosol] + L alaninylthreonine [cytosol] + H+ [cytosol] + Phosphate [cytosol] | several | - | k141_72_148 and k141_72_149 and k141_72_150 and k141_72_151 and k141_72_152 | -
L Alaninyltryptophan  Ala Trp  transport via ABC system  periplasm | L alaninyltryptophan [periplasm] + ATP [cytosol] + H2O [cytosol] => ADP [cytosol] + L alaninyltryptophan [cytosol] + H+ [cytosol] + Phosphate [cytosol] | several | - | k141_72_148 and k141_72_149 and k141_72_150 and k141_72_151 and k141_72_152 | -
Carnosine transport via ABC system  periplasm | ATP [cytosol] + L-Carnosine [periplasm] + H2O [cytosol] => ADP [cytosol] + L-Carnosine [cytosol] + H+ [cytosol] + Phosphate [cytosol] | several | - | k141_72_148 and k141_72_149 and k141_72_150 and k141_72_151 and k141_72_152 | -
D valine transport via ABC system  periplasm | ATP [cytosol] + H2O [cytosol] + D Valine [periplasm] => ADP [cytosol] + H+ [cytosol] + Phosphate [cytosol] + D Valine [cytosol] | several | - | k141_35_76 and k141_35_79 and k141_35_80 and k141_35_81 and k141_35_82 | -
L Glycinylglutamine  Gly Gln  transport via ABC system  periplasm | ATP [cytosol] + L glycinylglutamine [periplasm] + H2O [cytosol] => ADP [cytosol] + L glycinylglutamine [cytosol] + H+ [cytosol] + Phosphate [cytosol] | several | - | k141_72_148 and k141_72_149 and k141_72_150 and k141_72_151 and k141_72_152 | -
L Glycinylglutamate  Gly Glu  transport via ABC system  periplasm | ATP [cytosol] + L glycinylglutamate [periplasm] + H2O [cytosol] => ADP [cytosol] + L glycinylglutamate [cytosol] + H+ [cytosol] + Phosphate [cytosol] | several | - | k141_72_148 and k141_72_149 and k141_72_150 and k141_72_151 and k141_72_152 | -
L Glycinilglycine  Gly Gly  transport via ABC system  periplasm | ATP [cytosol] + Glycylglycine [periplasm] + H2O [cytosol] => ADP [cytosol] + Glycylglycine [cytosol] + H+ [cytosol] + Phosphate [cytosol] | several | - | k141_72_148 and k141_72_149 and k141_72_150 and k141_72_151 and k141_72_152 | -
L Glycinylmethionine  Gly Met  transport via ABC system  periplasm | ATP [cytosol] + L Glycinylmethionine [periplasm] + H2O [cytosol] => ADP [cytosol] + L Glycinylmethionine [cytosol] + H+ [cytosol] + Phosphate [cytosol] | several | - | k141_72_148 and k141_72_149 and k141_72_150 and k141_72_151 and k141_72_152 | -
L Glycinilphenylalanin  Gly Phe  transport via ABC system  periplasm | ATP [cytosol] + Glycylphenylalanine [periplasm] + H2O [cytosol] => ADP [cytosol] + Glycylphenylalanine [cytosol] + H+ [cytosol] + Phosphate [cytosol] | several | - | k141_72_148 and k141_72_149 and k141_72_150 and k141_72_151 and k141_72_152 | -
L Glycinylserine  Gly Ser  transport via ABC system  periplasm | ATP [cytosol] + L glycinylserine [periplasm] + H2O [cytosol] => ADP [cytosol] + L glycinylserine [cytosol] + H+ [cytosol] + Phosphate [cytosol] | several | - | k141_72_148 and k141_72_149 and k141_72_150 and k141_72_151 and k141_72_152 | -
L Histidinylglycine  His Gly  transport via ABC system  periplasm | ATP [cytosol] + H2O [cytosol] + L histidinylglycine [periplasm] => ADP [cytosol] + H+ [cytosol] + L histidinylglycine [cytosol] + Phosphate [cytosol] | several | - | k141_72_148 and k141_72_149 and k141_72_150 and k141_72_151 and k141_72_152 | -
L Histidinylhistidine  His His  transport via ABC system  periplasm | ATP [cytosol] + H2O [cytosol] + L histidinylhistidine [periplasm] => ADP [cytosol] + H+ [cytosol] + L histidinylhistidine [cytosol] + Phosphate [cytosol] | several | - | k141_72_148 and k141_72_149 and k141_72_150 and k141_72_151 and k141_72_152 | -
L leucylleucine  leuleu  transport via ABC system  periplasm | ATP [cytosol] + H2O [cytosol] + Leucylleucine [periplasm] => ADP [cytosol] + H+ [cytosol] + Leucylleucine [cytosol] + Phosphate [cytosol] | several | - | k141_72_148 and k141_72_149 and k141_72_150 and k141_72_151 and k141_72_152 | -
Phenylacetaldehyde transport via ABC system  periplasm | ATP [cytosol] + H2O [cytosol] + Phenylacetaldehyde [periplasm] => ADP [cytosol] + H+ [cytosol] + Phenylacetaldehyde [cytosol] + Phosphate [cytosol] | several | - | k141_95_47 | -
Phenyl ethylamine transport via ABC system  periplasm | ATP [cytosol] + H2O [cytosol] + Phenethylamine [periplasm] => ADP [cytosol] + H+ [cytosol] + Phenethylamine [cytosol] + Phosphate [cytosol] | several | - | k141_95_47 | -
Siroheme transport via ABC system  periplasm to cytosol | ATP [cytosol] + H2O [cytosol] + Siroheme [periplasm] => ADP [cytosol] + H+ [cytosol] + Phosphate [cytosol] + Siroheme [cytosol] | several | - | k141_35_13 and k141_35_14 and k141_35_18 | -
Urea transport via ABC system (periplasm) | ATP [cytosol] + H2O [cytosol] + Urea [periplasm] => ADP [cytosol] + H+ [cytosol] + Phosphate [cytosol] + Urea [cytosol] | several | - | k141_35_79 and k141_35_81 and k141_35_82 | -
Pentanesulfonate transport via ABC system  periplasm | ATP [cytosol] + H2O [cytosol] + Pentanesulfonate [periplasm] => ADP [cytosol] + H+ [cytosol] + Pentanesulfonate [cytosol] + Phosphate [cytosol] | several | - | (k141_110_126 and k141_110_127 and k141_110_128) or (k141_65_72 and k141_65_74 and k141_65_75) | -

Subsystem: Transport, ABC system